638_or_mb1_mdr_rdr_dp_mb2_lib_bz_fix (emmaatlls/git_repository_emma): Glycolysis / Gluconeogenesis
Organism: an organism or community that the file does not name
21 reactions and 37 genes.
The model file names no subsystems; reactions are grouped by the subsystem or pathway that their identifiers have in BiGG, VMH, KEGG or MetaCyc, so a group may be only a fragment of its pathway.

- D-Glycerate 2-phosphate <=> H2O + Phosphoenolpyruvate in the cytosol. Enolase (EC 4.2.1.11), encoded by PIEJJB_01131. Rhea 10164, 10165; KEGG R00658; MetaNetX MNXR97932.
- ADP + H+ + Phosphoenolpyruvate => ATP + Pyruvate in the cytosol. Pyruvate kinase (EC 2.7.1.40), encoded by PIEJJB_00450 or PIEJJB_00709. Rhea 18157, 18158; KEGG R00200; MetaNetX MNXR103371.
- L-Lactate + Nicotinamide adenine dinucleotide <=> H+ + Nicotinamide adenine dinucleotide - reduced + Pyruvate in the cytosol. L-lactate dehydrogenase (EC 1.1.1.27), encoded by PIEJJB_02363 or PIEJJB_03803. Rhea 23444, 23445; KEGG R00703; MetaNetX MNXR101040.
- Coenzyme A + Nicotinamide adenine dinucleotide + Pyruvate => Acetyl-CoA + CO2 + Nicotinamide adenine dinucleotide - reduced in the cytosol. Pyruvate dehydrogenase (EC 1.2.1.51, 1.2.4.1, 1.8.1.4, 2.3.1.12), encoded by PIEJJB_01995 or (PIEJJB_00666 and PIEJJB_01995) or (PIEJJB_00667 and PIEJJB_00703). Rhea 28042, 28043; KEGG R00209; MetaNetX MNXR102425.
- D-Glucose 1-phosphate + H2O => D-Glucose + Phosphate in the cytosol. Glucose-1-phosphatase (EC 3.1.3.10), encoded by PIEJJB_01430 or PIEJJB_02531. Rhea 19933, 19934; KEGG R00304; MetaNetX MNXR99844.
- D-Glucose (glc__bD_c) <=> D-Glucose (glc__D_c) in the cytosol. Aldose 1-epimerase (glucose), encoded by PIEJJB_03489. MetaNetX MNXR138465.
- ATP + D-Glucose => ADP + D-Glucose 6-phosphate + H+ in the cytosol. Hexokinase (D-glucose:ATP) (EC 2.7.1.1, 2.7.1.2), encoded by PIEJJB_00632 or PIEJJB_00691 or PIEJJB_00935 or PIEJJB_01366 or PIEJJB_02500 or PIEJJB_03169. Rhea 17825, 17826; KEGG R00299; MetaNetX MNXR100612.
- D-Glucose 6-phosphate + H2O => D-Glucose + Phosphate in the cytosol. Glucose-6-phosphate phosphatase (EC 3.1.3.58, 3.1.3.9), encoded by PIEJJB_00691 or PIEJJB_01430 or PIEJJB_02742. Rhea 16689, 16690; KEGG R00303; MetaNetX MNXR99912.
- D-Glucose 6-phosphate <=> D-Fructose 6-phosphate in the cytosol. Glucose-6-phosphate isomerase (EC 5.3.1.9), encoded by PIEJJB_03571. MetaNetX MNXR102535.
- ATP + D-Fructose 6-phosphate => ADP + D-Fructose 1,6-bisphosphate + H+ in the cytosol. Phosphofructokinase (EC 2.7.1.11), encoded by PIEJJB_00138 or PIEJJB_00629 or (PIEJJB_00138 and PIEJJB_00559). Rhea 16109, 16110; MetaNetX MNXR102507.
- D-Fructose 1,6-bisphosphate <=> Dihydroxyacetone phosphate + Glyceraldehyde 3-phosphate in the cytosol. Fructose-bisphosphate aldolase (EC 4.1.2.13), encoded by PIEJJB_02619. Rhea 14729, 14730; KEGG R01068; MetaNetX MNXR99459.
- Dihydroxyacetone phosphate <=> Glyceraldehyde 3-phosphate in the cytosol. Triose-phosphate isomerase (EC 5.3.1.1), encoded by PIEJJB_00539 or PIEJJB_00540. Rhea 18585, 18586; KEGG R01015; MetaNetX MNXR104918.
- Glyceraldehyde 3-phosphate + Nicotinamide adenine dinucleotide + Phosphate <=> 3-Phospho-D-glyceroyl phosphate + H+ + Nicotinamide adenine dinucleotide - reduced in the cytosol. Glyceraldehyde-3-phosphate dehydrogenase (EC 1.2.1.12, 1.2.1.59), encoded by PIEJJB_00541. Rhea 10300, 10301; KEGG R01061; MetaNetX MNXR100040.
- 3-Phospho-D-glycerate + ATP <=> 3-Phospho-D-glyceroyl phosphate + ADP in the cytosol. Phosphoglycerate kinase (EC 2.7.2.3), encoded by PIEJJB_00540. Rhea 14801, 14802; KEGG R01512; MetaNetX MNXR102538.
- D-Fructose 1,6-bisphosphate + H2O => D-Fructose 6-phosphate + Phosphate in the cytosol. Fructose-bisphosphatase (EC 3.1.3.11), encoded by PIEJJB_02531 or PIEJJB_03468. Rhea 11064, 11065; MetaNetX MNXR99465.
- D-Fructose 1,6-bisphosphate + H+ + Phosphate => D-Fructose 6-phosphate + Diphosphate in the cytosol. Phosphofructokinase (ppi-dependent (EC 2.7.1.90), encoded by PIEJJB_00629. Rhea 13613, 13614; MetaNetX MNXR102512.
- Dihydrolipolprotein + Nicotinamide adenine dinucleotide => H+ + Lipoylprotein + Nicotinamide adenine dinucleotide - reduced in the cytosol. Glycine-cleavage complex (EC 1.8.1.4), encoded by PIEJJB_01013. KEGG R03815; MetaNetX MNXR100069.
- ATP + D-Glucose 1-phosphate + H+ => ADPglucose + Diphosphate in the cytosol. Glucose-1-phosphate adenylyltransferase (EC 2.7.7.27), encoded by PIEJJB_00042. Rhea 12120, 12121; KEGG R00948; MetaNetX MNXR100243.
- GTP + Oxaloacetate => CO2 + GDP + Phosphoenolpyruvate in the cytosol. Phosphoenolpyruvate carboxykinase (GTP) (EC 4.1.1.32), encoded by PIEJJB_02637. Rhea 10388, 10389; KEGG R00431; MetaNetX MNXR102487.
- D-Glucose 1-phosphate <=> Alpha-D-glucose 6 phosphate in the cytosol. Phosphoglucomutase (EC 5.4.2.2, 5.4.2.5), no gene assigned. Rhea 23536, 23537; KEGG R00959; MetaNetX MNXR102528.
- D-Glycerate 2-phosphate <=> 3-Phospho-D-glycerate in the cytosol. Phosphoglycerate mutase (EC 5.4.2.1, 5.4.2.11, 5.4.2.12), encoded by PIEJJB_00817 or PIEJJB_01360 or PIEJJB_02082 or PIEJJB_03253 or PIEJJB_03514 or PIEJJB_03527. Rhea 15901, 15902; KEGG R01518; MetaNetX MNXR102547.